SRR9220282.asm1 (Gibbons-Lab/2021_microbiome_course_data): Transport
Organism: an organism or community that the file does not name
150 reactions and 119 genes.
The model file names no subsystems; reactions are grouped by the subsystem or pathway that their identifiers have in BiGG, VMH, KEGG or MetaCyc, so a group may be only a fragment of its pathway.

1. 2  hydroxymethyl phenol transport inout via proton symport
   2 Hydroxymethyl phenol [extracellular space] + H+ [extracellular space] <-> 2 Hydroxymethyl phenol [cytosol] + H+ [cytosol]

2. 2 Phosphoglycolate transport inout via proton symport
   2-Phosphoglycolate [extracellular space] + H+ [extracellular space] <-> 2-Phosphoglycolate [cytosol] + H+ [cytosol]

3. 3 methylbutanoic acid transport H symport
   3 methylbutanoic acid [cytosol] + H+ [cytosol] <-> 3 methylbutanoic acid [extracellular space] + H+ [extracellular space]

4. MNXR68734
   4-Hydroxy-benzyl alcohol [extracellular space] <-> 4-Hydroxy-benzyl alcohol [cytosol]

5. Trans-4-Hydroxy-L-proline transport (transport mechanism unknown - evidence from biolog data)
   Trans 4 Hydroxy L proline [extracellular space] <-> Trans 4 Hydroxy L proline [cytosol]

6. 5-Dehydro-D-gluconate transport (transport mechanism unknown - evidence from biolog data)
   5-Dehydro-D-gluconate [extracellular space] <-> 5-Dehydro-D-gluconate [cytosol]

7. N-Acetyl-D-glucosamine transport via PEP:Pyr PTS
   N-Acetyl-D-glucosamine [extracellular space] + Phosphoenolpyruvate [cytosol] -> N-Acetyl-D-glucosamine 6-phosphate [cytosol] + Pyruvate [cytosol]
   Genes: k141_75_106 or (k141_3_11 and k141_43_96) or (k141_3_11 and k141_43_96 and k141_79_23)

8. Galactose transport via PTS
   D-Galactose [extracellular space] + Phosphoenolpyruvate [cytosol] <-> D-Galactose 6-phosphate [cytosol] + Pyruvate [cytosol]
   Genes: k141_3_11 and k141_43_96 and k141_82_5

9. Lactose transport via PEP:Pyr PTS
   Lactose [extracellular space] + Phosphoenolpyruvate [cytosol] <-> Lactose-6-phosphate [cytosol] + Pyruvate [cytosol]
   Genes: k141_82_5

10. Adenosine transport in via proton symport
   Adenosine [extracellular space] + H+ [extracellular space] -> Adenosine [cytosol] + H+ [cytosol]
   Genes: k141_54_57

11. L-alanine transport via ABC system
   L-Alanine [extracellular space] + ATP [cytosol] + H2O [cytosol] -> ADP [cytosol] + L-Alanine [cytosol] + H+ [cytosol] + Phosphate [cytosol]
   Genes: k141_20_51 or k141_3_32 or k141_3_33 or k141_49_1 or k141_67_32 or k141_8_86

12. Arbutin transport via PEPPyr PTS
   Arbutin [extracellular space] + Phosphoenolpyruvate [cytosol] -> Arbutin 6-phosphate [cytosol] + Pyruvate [cytosol]
   Genes: k141_3_11 or (k141_3_11 and k141_43_96) or (k141_3_11 and k141_43_96 and k141_75_106)

13. L-arabinose transport via ABC system, EC 3.6.3.17
   L-Arabinose [extracellular space] + ATP [cytosol] + H2O [cytosol] -> ADP [cytosol] + L-Arabinose [cytosol] + H+ [cytosol] + Phosphate [cytosol]
   Genes: k141_43_70 and k141_43_71 and k141_43_72

14. L-arabinose transport via proton symport
   L-Arabinose [extracellular space] + H+ [extracellular space] -> L-Arabinose [cytosol] + H+ [cytosol]
   Genes: k141_19_24 or k141_33_40

15. L-ascorbate transport via PEP:Pyr PTS
   L-Ascorbate [extracellular space] + Phosphoenolpyruvate [cytosol] -> L-ascorbate-6-phosphate [cytosol] + Pyruvate [cytosol]
   Genes: k141_3_11 and k141_43_96

16. L-aspartate transport via ABC system, EC 3.6.3.21
   L-Aspartate [extracellular space] + ATP [cytosol] + H2O [cytosol] -> ADP [cytosol] + L-Aspartate [cytosol] + H+ [cytosol] + Phosphate [cytosol]
   Genes: k141_20_51 or k141_3_32 or k141_3_33 or k141_49_1 or k141_8_86 or (k141_21_6 and k141_3_33) or (k141_3_32 and k141_3_33)

17. L aspartate reversible transport via proton symport
   L-Aspartate [extracellular space] + H+ [extracellular space] -> L-Aspartate [cytosol] + H+ [cytosol]
   Genes: k141_33_38 or k141_85_119

18. Biotin ABC transporter
   ATP [cytosol] + Biotin [extracellular space] + H2O [cytosol] -> ADP [cytosol] + Biotin [cytosol] + H+ [cytosol] + Phosphate [cytosol]
   Genes: k141_36_4 and k141_36_5 and k141_36_6

19. Benzaldehyde transport
   Benzaldehyde [cytosol] <-> Benzaldehyde [extracellular space]

20. Calcium efflux  via ABC system, EC 3.6.3.8
   ATP [cytosol] + Calcium [cytosol] + H2O [cytosol] -> ADP [cytosol] + Calcium [extracellular space] + H+ [cytosol] + Phosphate [cytosol]
   Genes: k141_72_1

21. Cytochrome c peroxidase
   2 Ferrocytochrome c C42H53FeN8O6S2 [cytosol] + Hydrogen peroxide [periplasm] -> 2 Ferricytochrome c C42H52FeN8O6S2 [cytosol] + 2 H2O [periplasm]

22. Cadmium transport out via ABC system, EC 3.6.3.3, 3.6.3.46
   ATP [cytosol] + Cadmium [cytosol] + H2O [cytosol] -> ADP [cytosol] + Cadmium [extracellular space] + H+ [cytosol] + Phosphate [cytosol]
   Genes: k141_79_2 or k141_79_8

23. Choline transport via ABC system
   ATP [cytosol] + Choline [extracellular space] + H2O [cytosol] -> ADP [cytosol] + Choline [cytosol] + H+ [cytosol] + Phosphate [cytosol]
   Genes: k141_73_37 or k141_85_153 or (k141_50_34 and k141_67_21)

24. Choline sulfate transport in via ABC system
   ATP [cytosol] + Choline sulfate [extracellular space] + H2O [cytosol] -> ADP [cytosol] + Choline sulfate [cytosol] + H+ [cytosol] + Phosphate [cytosol]
   Genes: k141_73_37 or k141_85_153

25. COAt
   CoA [extracellular space] <-> CoA [cytosol]

26. L-carnitine transport via ABC system
   ATP [cytosol] + L-Carnitine [extracellular space] + H2O [cytosol] -> ADP [cytosol] + L-Carnitine [cytosol] + H+ [cytosol] + Phosphate [cytosol]
   Genes: k141_73_37 or k141_85_153

27. L-cysteine transport via ABC system, EC 3.6.3.21
   ATP [cytosol] + L-Cysteine [extracellular space] + H2O [cytosol] -> ADP [cytosol] + L-Cysteine [cytosol] + H+ [cytosol] + Phosphate [cytosol]
   Genes: k141_20_51 or k141_3_32 or k141_3_33 or k141_49_1 or k141_8_86 or (k141_21_6 and k141_83_22)

28. Cytidine transport in via proton symport
   Cytidine [extracellular space] + H+ [extracellular space] -> Cytidine [cytosol] + H+ [cytosol]
   Genes: k141_54_57

29. D-alanine transport via proton symport
   D-Alanine [extracellular space] + H+ [extracellular space] -> D-Alanine [cytosol] + H+ [cytosol]
   Genes: k141_21_2 or k141_61_18 or k141_81_138 or k141_81_22

30. Dodecanoate transport via proton symport
   Dodecanoate (n-C12:0) [periplasm] + H+ [periplasm] -> Dodecanoate (n-C12:0) [cytosol] + H+ [cytosol]

31. Dextrin transport in via proton symport
   Dextrin [extracellular space] + H+ [extracellular space] -> Dextrin [cytosol] + H+ [cytosol]

32. Dihydroxyacetone transport via facilitated diffusion
   Dihydroxyacetone [extracellular space] <-> Dihydroxyacetone [cytosol]
   Genes: k141_33_48

33. Diacetyl diffusion
   Diacetyl [cytosol] <-> Diacetyl [extracellular space]

34. 5-Deoxy-D-ribose transport by diffusion
   5'-deoxyribose [cytosol] -> 5'-deoxyribose [extracellular space]

35. D-serine transport via proton symport
   H+ [extracellular space] + D-Serine [extracellular space] -> H+ [cytosol] + D-Serine [cytosol]
   Genes: k141_81_138

36. 1-deoxy-d-xyluose transport
   1-deoxy-D-xylulose [extracellular space] <-> 1-deoxy-D-xylulose [periplasm]

37. Iron (II) transport via ABC system
   ATP [cytosol] + Fe2+ [extracellular space] + H2O [cytosol] -> ADP [cytosol] + Fe2+ [cytosol] + H+ [cytosol] + Phosphate [cytosol]
   Genes: k141_20_43 or k141_54_87 or k141_75_58 or (k141_20_43 and k141_54_88) or (k141_54_87 and k141_54_88) or (k141_75_58 and k141_75_59)

38. Iron (III) transport via ABC system, EC 3.6.3.30
   ATP [cytosol] + Iron (Fe3+) [extracellular space] + H2O [cytosol] -> ADP [cytosol] + Iron (Fe3+) [cytosol] + H+ [cytosol] + Phosphate [cytosol]
   Genes: k141_21_5 or k141_34_65 or k141_67_32 or k141_72_17 or k141_75_59 or (k141_21_5 and k141_75_59) or (k141_67_32 and k141_75_59)

39. Iron  III  dicitrate transport via ABC system
   ATP [cytosol] + 2 Citrate [extracellular space] + Iron (Fe3+) [extracellular space] + H2O [cytosol] -> ADP [cytosol] + 2 Citrate [cytosol] + Iron (Fe3+) [cytosol] + H+ [cytosol] + Phosphate [cytosol]
   Genes: k141_21_5 or k141_75_59 or (k141_21_5 and k141_75_59)

40. Formate transport in via proton symport
   Formate [extracellular space] + H+ [extracellular space] -> Formate [cytosol] + H+ [cytosol]
   Genes: k141_18_30

41. D-fructose transport via PEP:Pyr PTS
   D-Fructose [extracellular space] + Phosphoenolpyruvate [cytosol] -> D-Fructose 1-phosphate [cytosol] + Pyruvate [cytosol]
   Genes: k141_72_84 or (k141_3_11 and k141_43_96) or (k141_3_11 and k141_43_96 and k141_72_84)

42. Fumarate reversible transport via symport
   Fumarate [extracellular space] + H+ [extracellular space] -> Fumarate [cytosol] + H+ [cytosol]
   Genes: k141_33_38

43. Galactitol transport via PEP:Pyr PTS
   Galactitol [extracellular space] + Phosphoenolpyruvate [cytosol] -> Galactitol 1-phosphate [cytosol] + Pyruvate [cytosol]
   Genes: k141_3_11 and k141_43_96

44. D-galactose transport via ABC system, EC 3.6.3.17
   ATP [cytosol] + D-Galactose [extracellular space] + H2O [cytosol] -> ADP [cytosol] + D-Galactose [cytosol] + H+ [cytosol] + Phosphate [cytosol]
   Genes: k141_57_22 or (k141_19_24 and k141_19_5)

45. D galactose transport in via proton symport
   D-Galactose [extracellular space] + H+ [extracellular space] -> D-Galactose [cytosol] + H+ [cytosol]
   Genes: k141_54_125

46. D-glucosamine transport via PEP:Pyr PTS
   D-Glucosamine [extracellular space] + Phosphoenolpyruvate [cytosol] -> D-Glucosamine 6-phosphate [cytosol] + Pyruvate [cytosol]
   Genes: k141_75_106 or k141_81_113 or (k141_3_11 and k141_43_96) or (k141_3_11 and k141_43_96 and k141_79_23)

47. D-gluconate transport via proton symport, reversible
   D-Gluconate [extracellular space] + H+ [extracellular space] -> D-Gluconate [cytosol] + H+ [cytosol]
   Genes: k141_33_3 or k141_68_4 or k141_78_61

48. D-glucose transport via ABC system, EC 3.6.3.17
   ATP [cytosol] + D-Glucose [extracellular space] + H2O [cytosol] -> ADP [cytosol] + D-Glucose [cytosol] + H+ [cytosol] + Phosphate [cytosol]
   Genes: (k141_19_24 and k141_19_5) or (k141_19_5 and k141_79_14) or (k141_19_46 and k141_19_5 and k141_39_120) or (k141_19_23 and k141_19_47 and k141_39_120 and k141_43_72)

49. D-glucose transport via PEP:Pyr PTS
   D-Glucose [extracellular space] + Phosphoenolpyruvate [cytosol] -> D-Glucose 6-phosphate [cytosol] + Pyruvate [cytosol]
   Genes: k141_3_30 or k141_75_106 or (k141_3_11 and k141_43_96) or (k141_3_11 and k141_43_96 and k141_79_23)

50. L-glutamine transport via ABC system, EC 3.6.3.21
   ATP [cytosol] + L-Glutamine [extracellular space] + H2O [cytosol] -> ADP [cytosol] + L-Glutamine [cytosol] + H+ [cytosol] + Phosphate [cytosol]
   Genes: k141_16_61 or k141_20_51 or k141_3_32 or k141_3_33 or k141_49_1 or k141_8_85 or k141_8_86 or (k141_21_6 and k141_8_86) or (k141_3_32 and k141_83_22) or (k141_20_53 and k141_21_8 and k141_3_32 and k141_3_33)

51. Glucan transport via ATP transporter
   ATP [cytosol] + Beta-1,3/1,4-glucan (Barley, n=6, Glc beta1->3,4 Glc) [extracellular space] + H2O [cytosol] -> ADP [cytosol] + Beta-1,3/1,4-glucan (Barley, n=6, Glc beta1->3,4 Glc) [cytosol] + H+ [cytosol] + Phosphate [cytosol]

52. Glucan transport via ATP transporter
   ATP [cytosol] + Beta-1,3/1,4-glucan (Barley, n=4, Glc beta1->3,4 Glc) [extracellular space] + H2O [cytosol] -> ADP [cytosol] + Beta-1,3/1,4-glucan (Barley, n=4, Glc beta1->3,4 Glc) [cytosol] + H+ [cytosol] + Phosphate [cytosol]

53. L-glutamate transport via ABC system, EC 3.6.3.21
   ATP [cytosol] + L-Glutamate [extracellular space] + H2O [cytosol] -> ADP [cytosol] + L-Glutamate [cytosol] + H+ [cytosol] + Phosphate [cytosol]
   Genes: k141_20_51 or k141_3_32 or k141_3_33 or k141_49_1 or k141_8_86 or (k141_21_6 and k141_3_33) or (k141_3_32 and k141_3_33) or (k141_3_32 and k141_8_86)

54. L glutamate transport via proton symport  reversible
   L-Glutamate [extracellular space] + H+ [extracellular space] -> L-Glutamate [cytosol] + H+ [cytosol]
   Genes: k141_33_38 or k141_85_119

55. Na+/glutamate symport
   L-Glutamate [extracellular space] + Sodium [extracellular space] -> L-Glutamate [cytosol] + Sodium [cytosol]
   Genes: k141_33_38

56. Glycine betaine transport via ABC system
   ATP [cytosol] + Glycine betaine [extracellular space] + H2O [cytosol] -> ADP [cytosol] + Glycine betaine [cytosol] + H+ [cytosol] + Phosphate [cytosol]
   Genes: k141_16_61 or k141_50_53 or k141_65_28 or k141_73_37 or (k141_50_34 and k141_67_21)

57. Sn-Glycerol 3-phosphate transport via ABC system, EC 3.6.3.20
   ATP [cytosol] + Glycerol 3-phosphate [extracellular space] + H2O [cytosol] -> ADP [cytosol] + Glycerol 3-phosphate [cytosol] + H+ [cytosol] + Phosphate [cytosol]
   Genes: (k141_43_72 and k141_79_14) or (k141_19_5 and k141_39_120 and k141_79_14)

58. Glycine transport via ABC system
   ATP [cytosol] + Glycine [periplasm] + H2O [cytosol] -> ADP [cytosol] + Glycine [cytosol] + H+ [cytosol] + Phosphate [cytosol]
   Genes: k141_34_65 or (k141_3_32 and k141_8_86)

59. Glutathione transport
   ATP [cytosol] + Reduced glutathione [extracellular space] + H2O [cytosol] -> ADP [cytosol] + Reduced glutathione [cytosol] + H+ [cytosol] + Phosphate [cytosol]
   Genes: k141_34_65 or (k141_21_6 and k141_83_22)

60. H2s transport (diffusion)
   Hydrogen sulfide [cytosol] <-> Hydrogen sulfide [extracellular space]
   Genes: none (spontaneous)

61. Heme transport via ABC system, EC 3.6.3.41
   ATP [cytosol] + H2O [cytosol] + Protoheme [extracellular space] -> ADP [cytosol] + H+ [cytosol] + Protoheme [cytosol] + Phosphate [cytosol]
   Genes: k141_75_59

62. Hexanesulfonate transport via ABC system
   ATP [cytosol] + H2O [cytosol] + Hexanesulfonate [extracellular space] -> ADP [cytosol] + H+ [cytosol] + Hexanesulfonate [cytosol] + Phosphate [cytosol]
   Genes: k141_65_28

63. L-histidine transport via ABC system, EC 3.6.3.21
   ATP [cytosol] + H2O [cytosol] + L-Histidine [extracellular space] -> ADP [cytosol] + H+ [cytosol] + L-Histidine [cytosol] + Phosphate [cytosol]
   Genes: k141_20_51 or k141_3_32 or k141_3_33 or k141_49_1 or k141_83_21 or k141_8_86

64. Hydroquinone transport inout via proton symport
   H+ [extracellular space] + Hydroquinone [extracellular space] <-> H+ [cytosol] + Hydroquinone [cytosol]

65. L-isoleucine transport via ABC system
   ATP [cytosol] + H2O [cytosol] + L-Isoleucine [extracellular space] -> ADP [cytosol] + H+ [cytosol] + L-Isoleucine [cytosol] + Phosphate [cytosol]
   Genes: k141_20_51 or k141_3_32 or k141_3_33 or k141_49_1 or k141_67_32 or k141_8_86

66. Inositol transport in via ABC transport
   ATP [cytosol] + H2O [cytosol] + Myo-Inositol [extracellular space] -> ADP [cytosol] + H+ [cytosol] + Myo-Inositol [cytosol] + Phosphate [cytosol]
   Genes: k141_39_120

67. Inosine transport in via proton symport
   H+ [extracellular space] + Inosine [extracellular space] -> H+ [cytosol] + Inosine [cytosol]
   Genes: k141_54_57

68. Potassium transport via uniport (facilitated diffusion)
   Potassium [extracellular space] <-> Potassium [cytosol]
   Genes: k141_54_79 or k141_54_80

69. Lactose transport via ABC system (import)
   ATP [cytosol] + H2O [cytosol] + Lactose [extracellular space] -> ADP [cytosol] + H+ [cytosol] + Lactose [cytosol] + Phosphate [cytosol]
   Genes: k141_19_5 and k141_79_14

70. Cysteate transport via ABC system
   L-Cysteate [extracellular space] + ATP [cytosol] + H2O [cytosol] -> L-Cysteate [cytosol] + ADP [cytosol] + H+ [cytosol] + Phosphate [cytosol]
   Genes: k141_65_28

71. L-leucine transport via ABC system
   ATP [cytosol] + H2O [cytosol] + L-Leucine [extracellular space] -> ADP [cytosol] + H+ [cytosol] + L-Leucine [cytosol] + Phosphate [cytosol]
   Genes: k141_20_51 or k141_3_32 or k141_3_33 or k141_49_1 or k141_67_32 or k141_8_86

72. Laminoribiose transport via ABC-transporter
   ATP [cytosol] + H2O [cytosol] + Laminaribiose [extracellular space] -> ADP [cytosol] + H+ [cytosol] + Laminaribiose [cytosol] + Phosphate [cytosol]
   Genes: k141_19_24 and k141_19_5

73. MALTHPabc
   ATP [cytosol] + H2O [cytosol] + Maltoheptaose [extracellular space] -> ADP [cytosol] + H+ [cytosol] + Maltoheptaose [cytosol] + Phosphate [cytosol]
   Genes: k141_19_46 and k141_19_5 and k141_39_120

74. Maltohexaose transport via ABC system
   ATP [cytosol] + H2O [cytosol] + Maltohexaose [extracellular space] -> ADP [cytosol] + H+ [cytosol] + Maltohexaose [cytosol] + Phosphate [cytosol]
   Genes: k141_19_5 and k141_19_6 and k141_39_120

75. Maltotriose transport via ABC system, EC 3.6.3
   ATP [cytosol] + H2O [cytosol] + Maltotriose [extracellular space] -> ADP [cytosol] + H+ [cytosol] + Maltotriose [cytosol] + Phosphate [cytosol]
   Genes: k141_19_5 or (k141_19_24 and k141_19_5) or (k141_19_5 and k141_19_6 and k141_39_120)

76. Maltose transport via ABC system, EC 3.6.3.19
   ATP [cytosol] + H2O [cytosol] + Maltose [extracellular space] -> ADP [cytosol] + H+ [cytosol] + Maltose [cytosol] + Phosphate [cytosol]
   Genes: k141_19_5 or k141_39_120 or (k141_19_23 and k141_19_24) or (k141_19_24 and k141_19_5) or (k141_19_5 and k141_19_6) or (k141_19_5 and k141_79_14) or (k141_19_46 and k141_19_5 and k141_39_120) or (k141_19_23 and k141_19_47 and k141_39_120 and k141_43_72)

77. Maltose transport via PEP:Pyr PTS
   Maltose [extracellular space] + Phosphoenolpyruvate [cytosol] -> Maltose 6'-phosphate [cytosol] + Pyruvate [cytosol]
   Genes: k141_3_30 or (k141_3_11 and k141_43_96) or (k141_3_11 and k141_43_96 and k141_79_23)

78. L malate reversible transport via proton symport
   H+ [extracellular space] + L-Malate [extracellular space] -> H+ [cytosol] + L-Malate [cytosol]
   Genes: k141_33_38

79. D-mannose transport via PEP:Pyr PTS
   D-Mannose [extracellular space] + Phosphoenolpyruvate [cytosol] -> D-Mannose 6-phosphate [cytosol] + Pyruvate [cytosol]
   Genes: k141_72_84 or (k141_3_11 and k141_43_96) or (k141_3_11 and k141_43_96 and k141_72_84) or (k141_3_11 and k141_43_96 and k141_72_84 and k141_79_23)

80. Melibiose transport via ABC system (import)
   ATP [cytosol] + H2O [cytosol] + Melibiose [extracellular space] -> ADP [cytosol] + H+ [cytosol] + Melibiose [cytosol] + Phosphate [cytosol]
   Genes: k141_19_24 and k141_19_5

81. L methionine R oxide transport via ABC system
   ATP [cytosol] + H2O [cytosol] + L methionine R oxide [extracellular space] -> ADP [cytosol] + H+ [cytosol] + L methionine R oxide [cytosol] + Phosphate [cytosol]
   Genes: k141_16_61 or (k141_20_52 and k141_83_21 and k141_83_22)

82. L methionine S oxide transport via ABC system
   ATP [cytosol] + H2O [cytosol] + L Methionine S oxide [extracellular space] -> ADP [cytosol] + H+ [cytosol] + L Methionine S oxide [cytosol] + Phosphate [cytosol]
   Genes: k141_16_61 or (k141_20_52 and k141_83_21 and k141_83_22)

83. L-methionine transport via ABC system
   ATP [cytosol] + H2O [cytosol] + L-Methionine [extracellular space] -> ADP [cytosol] + H+ [cytosol] + L-Methionine [cytosol] + Phosphate [cytosol]
   Genes: k141_16_61 or k141_20_51 or k141_3_32 or k141_3_33 or k141_45_39 or k141_49_1 or k141_8_86 or (k141_20_52 and k141_83_21 and k141_83_22)

84. Mannitol transport via PEP:Pyr PTS
   D-Mannitol [extracellular space] + Phosphoenolpyruvate [cytosol] -> D-Mannitol 1-phosphate [cytosol] + Pyruvate [cytosol]
   Genes: k141_3_11 and k141_43_96

85. Methanesulfonate transport via ABC system
   ATP [cytosol] + H2O [cytosol] + Methanesulfonate [extracellular space] -> ADP [cytosol] + H+ [cytosol] + Methanesulfonate [cytosol] + Phosphate [cytosol]
   Genes: k141_65_28

86. NADH: quinone oxidoreductas, NQR-type
   4 H+ [cytosol] + Sodium [cytosol] + NADH [cytosol] + Ubiquinone-8 [cytosol] -> 3 H+ [periplasm] + Sodium [periplasm] + NAD+ [cytosol] + Ubiquinol-8 [cytosol]
   Genes: k141_65_64 and k141_65_67

87. Potassium/sodium symport system (periplasm)
   Potassium [periplasm] + Sodium [periplasm] -> Potassium [cytosol] + Sodium [cytosol]
   Genes: k141_21_17 and k141_54_79

88. Ammonia ireversible transport (periplasm)
   H+ [periplasm] + Ammonium [periplasm] -> H+ [cytosol] + Ammonium [cytosol]
   Genes: k141_20_13

89. Nitrate transport in via proton symport
   H+ [extracellular space] + Nitrate [extracellular space] -> H+ [cytosol] + Nitrate [cytosol]
   Genes: k141_83_32

90. OXAt_1
   Oxalate [extracellular space] <-> Oxalate [cytosol]

91. Phosphate transport via ABC system, EC 3.6.3.27
   ATP [cytosol] + H2O [cytosol] + Phosphate [extracellular space] -> ADP [cytosol] + H+ [cytosol] + 2 Phosphate [cytosol]
   Genes: k141_54_120 or k141_54_121 or k141_54_122 or k141_54_123 or (k141_54_120 and k141_54_121) or (k141_43_12 and k141_54_120 and k141_54_121) or (k141_54_120 and k141_54_121 and k141_54_122)

92. Phosphate transport in/out via three Na+ symporter
   3 Sodium [extracellular space] + Phosphate [extracellular space] -> 3 Sodium [cytosol] + Phosphate [cytosol]
   Genes: k141_54_107 or k141_83_48

93. Inorganic diphosphatase (sodium translocation)
   H2O [cytosol] + Sodium [cytosol] + Diphosphate [cytosol] -> H+ [cytosol] + Sodium [extracellular space] + 2 Phosphate [cytosol]
   Genes: k141_41_2

94. Propanoyl phosphate transport (transport mechanism unknown - evidence from biolog data)
   Propanoyl phosphate [extracellular space] <-> Propanoyl phosphate [cytosol]

95. Diphosphate transport in via ABC system
   ATP [cytosol] + H2O [cytosol] + Diphosphate [extracellular space] -> ADP [cytosol] + H+ [cytosol] + Phosphate [cytosol] + Diphosphate [cytosol]
   Genes: k141_54_120 and k141_54_121 and k141_54_122

96. L-proline transport via ABC system
   ATP [cytosol] + H2O [cytosol] + L-Proline [extracellular space] -> ADP [cytosol] + H+ [cytosol] + Phosphate [cytosol] + L-Proline [cytosol]
   Genes: k141_16_61 or k141_20_51 or k141_3_32 or k141_3_33 or k141_49_1 or k141_50_53 or k141_65_28 or k141_8_86

97. Putrescine transport via ABC system, EC 3.6.3.31
   ATP [cytosol] + H2O [cytosol] + Putrescine [extracellular space] -> ADP [cytosol] + H+ [cytosol] + Phosphate [cytosol] + Putrescine [cytosol]
   Genes: k141_16_61 or k141_72_17 or k141_8_188 or (k141_72_17 and k141_72_18 and k141_72_19)

98. Riboflavin transport in via proton symport
   H+ [extracellular space] + Riboflavin C17H20N4O6 [extracellular space] -> H+ [cytosol] + Riboflavin C17H20N4O6 [cytosol]
   Genes: k141_3_10 or (k141_36_4 and k141_36_5 and k141_36_6 and k141_3_10)

99. Salicin transport via PEP:Pyr PTS
   Phosphoenolpyruvate [cytosol] + Salicin [extracellular space] -> Pyruvate [cytosol] + Salicin 6-phosphate [cytosol]
   Genes: k141_3_11 or (k141_3_11 and k141_43_96) or (k141_3_11 and k141_43_96 and k141_75_106)

100. L-serine transport via ABC system (periplasm)
   ATP [cytosol] + H2O [cytosol] + L-Serine [periplasm] -> ADP [cytosol] + H+ [cytosol] + Phosphate [cytosol] + L-Serine [cytosol]
   Genes: k141_34_65

101. Siderophore Mediated Iron Acquisition: Staphyloferrin A transport via ABC
   ATP [cytosol] + H2O [cytosol] + Iron bound extracellular staphyloferrin B [extracellular space] -> ADP [cytosol] + Fe2+ [cytosol] + H+ [cytosol] + Phosphate [cytosol] + Staphyloferrin B [cytosol]
   Genes: k141_75_58

102. STFRNBt
   Staphyloferrin B [cytosol] -> Staphyloferrin B [extracellular space]

103. Siderophore Mediated Iron Acquisition: Staphyloferrin B transport via ABC
   ATP [cytosol] + H2O [cytosol] + Iron bound extracellular staphyloferrin A [extracellular space] -> ADP [cytosol] + Fe2+ [cytosol] + H+ [cytosol] + Phosphate [cytosol] + Staphyloferrin A [cytosol]
   Genes: k141_75_58 and k141_75_59

104. Siderophore Mediated Iron Acquisition: Staphyloferrin A export
   ATP [cytosol] + H2O [cytosol] + Staphyloferrin A [cytosol] -> ADP [cytosol] + H+ [cytosol] + Phosphate [cytosol] + Staphyloferrin A [extracellular space]
   Genes: k141_75_58

105. Sulfate transport in via proton symport
   H+ [extracellular space] + Sulfate [extracellular space] -> H+ [cytosol] + Sulfate [cytosol]
   Genes: k141_33_57

106. Spermidine transport via ABC system, EC 3.6.3.31
   ATP [cytosol] + H2O [cytosol] + Spermidine [extracellular space] -> ADP [cytosol] + H+ [cytosol] + Phosphate [cytosol] + Spermidine [cytosol]
   Genes: k141_72_17 or k141_72_19 or (k141_72_17 and k141_72_18 and k141_72_19)

107. Sucrose ABC transporter (periplasm)
   ATP [cytosol] + H2O [cytosol] + Sucrose [periplasm] -> ADP [cytosol] + H+ [cytosol] + Phosphate [cytosol] + Sucrose [cytosol]
   Genes: k141_39_120 and k141_43_71 and k141_43_72

108. Sucrose transport via PEP:Pyr PTS
   Phosphoenolpyruvate [cytosol] + Sucrose [extracellular space] -> Pyruvate [cytosol] + Sucrose 6-phosphate [cytosol]
   Genes: k141_81_113 or (k141_3_11 and k141_43_96) or (k141_3_11 and k141_43_96 and k141_72_13) or (k141_3_11 and k141_43_96 and k141_81_113)

109. Sulfate transport via ABC system, EC 3.6.3.25
   ATP [cytosol] + H2O [cytosol] + Sulfate [extracellular space] -> ADP [cytosol] + H+ [cytosol] + Phosphate [cytosol] + Sulfate [cytosol]
   Genes: k141_18_14 or k141_65_28 or k141_67_21 or (k141_18_14 and k141_18_15) or (k141_18_15 and k141_67_21) or (k141_18_15 and k141_34_65 and k141_43_71)

110. Sulfur diffusion
   Sulfur [extracellular space] <-> Sulfur [cytosol]
   Genes: none (spontaneous)

111. L-tartrate transport (transport mechanism unknown - evidence from biolog data)
   L-tartrate [extracellular space] <-> L-tartrate [cytosol]

112. Taurine transport via ABC system, EC 3.6.3.36
   ATP [cytosol] + H2O [cytosol] + Taurine [extracellular space] -> ADP [cytosol] + H+ [cytosol] + Phosphate [cytosol] + Taurine [cytosol]
   Genes: k141_65_28

113. Thymidine transport in via proton symport
   H+ [extracellular space] + Thymidine [extracellular space] -> H+ [cytosol] + Thymidine [cytosol]
   Genes: k141_54_57

114. Trehalose  transport via ABC system
   ATP [cytosol] + H2O [cytosol] + Trehalose [extracellular space] -> ADP [cytosol] + H+ [cytosol] + Phosphate [cytosol] + Trehalose [cytosol]
   Genes: k141_19_5 or (k141_19_46 and k141_19_5 and k141_39_120)

115. Trehalose transport via PEP:Pyr PTS, EC 2.7.1.69
   Phosphoenolpyruvate [cytosol] + Trehalose [extracellular space] -> Pyruvate [cytosol] + Alpha,alpha'-Trehalose 6-phosphate [cytosol]
   Genes: k141_79_23 or (k141_3_11 and k141_43_96 and k141_72_13) or (k141_3_11 and k141_43_96 and k141_75_106)

116. Thiosulfate transport via ABC system, EC 3.6.3.25
   ATP [cytosol] + H2O [cytosol] + Thiosulfate [extracellular space] -> ADP [cytosol] + H+ [cytosol] + Phosphate [cytosol] + Thiosulfate [cytosol]
   Genes: k141_18_14 or k141_65_28 or k141_67_21 or (k141_18_14 and k141_18_15) or (k141_18_15 and k141_67_21)

117. Urate permease
   H+ [extracellular space] + Urate [extracellular space] -> H+ [cytosol] + Urate [cytosol]
   Genes: k141_18_36

118. Uracil transport in via proton symport
   H+ [extracellular space] + Uracil [extracellular space] -> H+ [cytosol] + Uracil [cytosol]
   Genes: k141_18_36 or k141_43_66

119. L-valine transport via ABC system
   ATP [cytosol] + H2O [cytosol] + L-Valine [extracellular space] -> ADP [cytosol] + H+ [cytosol] + Phosphate [cytosol] + L-Valine [cytosol]
   Genes: k141_20_51 or k141_3_32 or k141_3_33 or k141_49_1 or k141_67_32 or k141_8_86

120. Xanthine transport in via proton symport
   H+ [extracellular space] + Xanthine [extracellular space] -> H+ [cytosol] + Xanthine [cytosol]
   Genes: k141_18_36 or k141_81_121

121. Xylotriose ABC transport
   ATP [cytosol] + H2O [cytosol] + Xylotriose [extracellular space] -> ADP [cytosol] + H+ [cytosol] + Phosphate [cytosol] + Xylotriose [cytosol]
   Genes: k141_21_4

122. Oligo-xylan ABC transport
   ATP [cytosol] + H2O [cytosol] + Xylan (4 backbone units, 1 glcur side chain) [extracellular space] -> ADP [cytosol] + H+ [cytosol] + Phosphate [cytosol] + Xylan (4 backbone units, 1 glcur side chain) [cytosol]
   Genes: k141_21_4

123. Xylobiose ABC transport
   ATP [cytosol] + H2O [cytosol] + Xylobiose [extracellular space] -> ADP [cytosol] + H+ [cytosol] + Phosphate [cytosol] + Xylobiose [cytosol]
   Genes: k141_21_4

124. D-xylose transport via ABC system
   ATP [cytosol] + H2O [cytosol] + D-Xylose [extracellular space] -> ADP [cytosol] + H+ [cytosol] + Phosphate [cytosol] + D-Xylose [cytosol]
   Genes: k141_21_4 or (k141_54_13 and k141_54_14)

125. D-xylose transport in via proton symport
   H+ [extracellular space] + D-Xylose [extracellular space] -> H+ [cytosol] + D-Xylose [cytosol]
   Genes: k141_19_24

126. Zinc transport via ABC system, EC 3.6.3.5
   ATP [cytosol] + H2O [cytosol] + Zinc [extracellular space] -> ADP [cytosol] + H+ [cytosol] + Phosphate [cytosol] + Zinc [cytosol]
   Genes: k141_23_54 or k141_34_65 or k141_77_2 or k141_79_2

127. Facilitated diffusion
   Folate [extracellular space] -> Folate [cytosol]
   Genes: k141_36_4 and k141_36_5 and k141_36_6

128. Acetoin transport via ABC system
   R Acetoin [extracellular space] + ATP [cytosol] + H2O [cytosol] -> R Acetoin [cytosol] + ADP [cytosol] + H+ [cytosol] + Phosphate [cytosol]
   Genes: k141_84_7 or (k141_16_59 and k141_16_61 and k141_77_2)

129. Acetoin efflux  via ABC system
   R Acetoin [cytosol] + ATP [cytosol] + H2O [cytosol] -> R Acetoin [extracellular space] + ADP [cytosol] + H+ [cytosol] + Phosphate [cytosol]
   Genes: k141_16_59 and k141_16_61 and k141_77_2

130. Cobalt (Co+2) transport via diffusion (extracellular to cytoplasm)
   Co2+ [cytosol] <-> Co2+ [extracellular space]
   Genes: k141_43_35 or k141_54_109 or k141_65_2

131. Cobalt transport via ABC system
   ATP [cytosol] + Co2+ [extracellular space] + H2O [cytosol] -> ADP [cytosol] + Co2+ [cytosol] + H+ [cytosol] + Phosphate [cytosol]
   Genes: k141_36_4 or k141_36_5 or k141_78_9 or (k141_36_4 and k141_36_5 and k141_36_6)

132. Copper transport via ABC system, EC 3.6.3.4
   ATP [cytosol] + Copper [extracellular space] + H2O [cytosol] -> ADP [cytosol] + Copper [cytosol] + H+ [cytosol] + Phosphate [cytosol]
   Genes: k141_79_8

133. Copper export via ATPase, EC 3.6.3.4
   ATP [cytosol] + Copper [cytosol] + H2O [cytosol] -> ADP [cytosol] + Copper [extracellular space] + H+ [cytosol] + Phosphate [cytosol]
   Genes: k141_79_8

134. LACLt2
   L-Lactate [extracellular space] <-> L-Lactate [cytosol]
   Genes: k141_43_85

135. Malate HNa lactate antiporter
   2 H+ [extracellular space] + L-Lactate [cytosol] + L-Malate [extracellular space] + Sodium [cytosol] -> 2 H+ [cytosol] + L-Lactate [extracellular space] + L-Malate [cytosol] + Sodium [extracellular space]
   Genes: k141_43_18

136. D-methionine transport via ABC system
   ATP [cytosol] + H2O [cytosol] + D-Methionine [extracellular space] -> ADP [cytosol] + H+ [cytosol] + D-Methionine [cytosol] + Phosphate [cytosol]
   Genes: k141_16_61 or k141_45_39 or k141_8_188 or (k141_20_52 and k141_83_21 and k141_83_22)

137. Methionine antiporter
   H+ [extracellular space] + D-Methionine [cytosol] -> H+ [cytosol] + D-Methionine [extracellular space]
   Genes: k141_43_18

138. Magnesium transport via ABC system, EC 3.6.3.2
   ATP [cytosol] + H2O [cytosol] + Magnesium [extracellular space] -> ADP [cytosol] + H+ [cytosol] + Magnesium [cytosol] + Phosphate [cytosol]
   Genes: k141_83_1

139. Magnesium transport in/out via permease (no H+)
   Magnesium [cytosol] <-> Magnesium [extracellular space]
   Genes: k141_33_56 or k141_43_35 or k141_54_109 or k141_65_2 or k141_8_8

140. Manganese transport via ABC system, EC 3.6.3.35
   ATP [cytosol] + H2O [cytosol] + Manganese [extracellular space] -> ADP [cytosol] + H+ [cytosol] + Manganese [cytosol] + Phosphate [cytosol]
   Genes: k141_56_52 or k141_73_37 or k141_77_2

141. Mn2t
   2 H+ [extracellular space] + Manganese [cytosol] -> 2 H+ [cytosol] + Manganese [extracellular space]
   Genes: k141_43_21

142. Manganese transport in via proton symport
   H+ [extracellular space] + Manganese [extracellular space] -> H+ [cytosol] + Manganese [cytosol]
   Genes: k141_43_21

143. Molybdate transport via ABC system, EC 3.6.3.29
   ATP [cytosol] + H2O [cytosol] + Molybdate [extracellular space] -> ADP [cytosol] + H+ [cytosol] + Molybdate [cytosol] + Phosphate [cytosol]
   Genes: k141_18_14 or k141_18_15 or k141_67_21 or (k141_18_14 and k141_18_15) or (k141_18_15 and k141_67_21) or (k141_18_14 and k141_18_15 and k141_18_16)

144. T06232b, EC 3.6.3.29
   ATP [cytosol] + H2O [cytosol] + Molybdate [cytosol] -> ADP [cytosol] + H+ [cytosol] + Molybdate [extracellular space] + Phosphate [cytosol]
   Genes: k141_18_15

145. Nickel transport via ABC system, EC 3.6.3.24
   ATP [cytosol] + H2O [cytosol] + Nickel [extracellular space] -> ADP [cytosol] + H+ [cytosol] + Nickel [cytosol] + Phosphate [cytosol]
   Genes: k141_23_20

146. Nickel transport in/out via permease(noH+)
   Nickel [cytosol] <-> Nickel [extracellular space]
   Genes: k141_43_35

147. Nitrite transport in via proton symport, reversible
   H+ [extracellular space] + Nitrite [extracellular space] -> H+ [cytosol] + Nitrite [cytosol]
   Genes: k141_83_32

148. Nitrate transport in via nitrite antiport
   Nitrite [cytosol] + Nitrate [extracellular space] -> Nitrite [extracellular space] + Nitrate [cytosol]
   Genes: k141_83_32

149. D-ribose transport via ABC system, EC 3.6.3.17
   ATP [cytosol] + H2O [cytosol] + D-Ribose [extracellular space] -> ADP [cytosol] + H+ [cytosol] + Phosphate [cytosol] + D-Ribose [cytosol]
   Genes: (k141_19_5 and k141_79_14) or (k141_39_67 and k141_54_13) or (k141_54_13 and k141_54_14) or (k141_19_46 and k141_19_5 and k141_39_120) or (k141_39_68 and k141_54_13 and k141_54_14) or (k141_54_13 and k141_54_14 and k141_54_15) or (k141_54_13 and k141_54_14 and k141_8_76) or (k141_19_23 and k141_19_47 and k141_39_120 and k141_43_72)

150. D ribose transport out via ABC system
   ATP [cytosol] + H2O [cytosol] + D-Ribose [cytosol] -> ADP [cytosol] + H+ [cytosol] + Phosphate [cytosol] + D-Ribose [extracellular space]
   Genes: k141_54_13 and k141_54_14

Genes: k141_75_106, k141_3_11, k141_43_96, k141_79_23, k141_84_7, k141_16_59, k141_16_61, k141_77_2, k141_54_57, k141_20_51, k141_3_32, k141_3_33, k141_49_1, k141_67_32, k141_8_86, k141_43_70, k141_43_71, k141_43_72, k141_19_24, k141_33_40, k141_21_6, k141_33_38, k141_85_119, k141_36_4, k141_36_5, k141_36_6, k141_72_1, k141_79_2, k141_79_8, k141_73_37, k141_85_153, k141_50_34, k141_67_21, k141_43_35, k141_54_109, k141_65_2, k141_78_9, k141_83_22, k141_21_2, k141_61_18, k141_81_138, k141_81_22, k141_33_48, k141_20_43, k141_54_87, k141_75_58, k141_54_88, k141_75_59, k141_21_5, k141_34_65, k141_72_17, k141_18_30, k141_72_84, k141_57_22, k141_19_5, k141_82_5, k141_54_125, k141_81_113, k141_33_3, k141_68_4, k141_78_61, k141_79_14, k141_19_46, k141_39_120, k141_19_23, k141_19_47, k141_3_30, k141_8_85, k141_20_53, k141_21_8, k141_50_53, k141_65_28, k141_83_21, k141_54_79, k141_54_80, k141_43_85, k141_19_6, k141_43_18, k141_45_39, k141_8_188, k141_20_52, k141_83_1, k141_33_56, k141_8_8, k141_56_52, k141_43_21, k141_18_14, k141_18_15, k141_18_16, k141_65_64, k141_65_67, k141_21_17, k141_20_13, k141_23_20, k141_83_32, k141_54_120, k141_54_121, k141_54_122, k141_54_123, k141_43_12, k141_54_107, k141_83_48, k141_41_2, k141_72_18, k141_72_19, k141_3_10, k141_39_67, k141_54_13, k141_54_14, k141_39_68, k141_54_15, k141_8_76, k141_33_57, k141_72_13, k141_18_36, k141_43_66, k141_81_121, k141_21_4, k141_23_54